glycolysisI, glycolysisIV(plantcytosol) in an organism or community that the file does not name
Subsystem of PlantCoreMetabolism v1.3.0 (NAMlab/PlantEd), a genome-scale metabolic model of an organism or community that the file does not name. It holds 3 reactions.

reaction | equation | compartment | EC | gene rule | PMID
6PFRUCTPHOS_RXN_p_root: 6PFRUCTPHOS-RXN:NIL | FRUCTOSE-6P + ATP => 0.9 PROTON + FRUCTOSE-16-DIPHOSPHATE + ADP | plastid | 2.7.1.11 | - | -
6PFRUCTPHOS_RXN_p_stem: 6PFRUCTPHOS-RXN:NIL | FRUCTOSE-6P + ATP => 0.9 PROTON + FRUCTOSE-16-DIPHOSPHATE + ADP | plastid | 2.7.1.11 | - | -
6PFRUCTPHOS_RXN_p_leaf: 6PFRUCTPHOS-RXN:NIL | FRUCTOSE-6P + ATP => 0.9 PROTON + FRUCTOSE-16-DIPHOSPHATE + ADP | plastid | 2.7.1.11 | - | -